102611.3 (emmamglass/PATHGENN), a genome-scale metabolic model of Helicobacter pylori J166: subsystems with one or two reactions
The model file names no subsystems; reactions are grouped by the subsystem or pathway that their identifiers have in BiGG, VMH, KEGG or MetaCyc, so a group may be only a fragment of its pathway.
Identifiers like hey:MWE_1561 are KEGG genes, often of other species, which seem to stand in for this genome's matching genes.

beta-Alanine metabolism
1. L-Aspartate 1-Carboxy-Lyase (Beta-Alanine-Forming) (rxn00346_c), EC 4.1.1.11, 4.1.1.15
   L-Aspartate + H+ => beta-Alanine + CO2  (cytosol)
   Genes: hey:MWE_1561 or hpl:HPB8_1590
2. Pantoate:Beta-Alanine Ligase (Amp-Forming) (rxn35352_c), EC 6.3.2.1
   beta-Alanine + Pantoate + ATP => PPi + AMP + PAN + 2 H+  (cytosol)
   Genes: hpp:HPP12_0006

Tryptophan metabolism
1. Hydorogen-peroxide:hydrogen-peroxide oxidoreductase (rxn11962_c), EC 1.11.1.21, 1.11.1.6
   2 3-Hydroxyanthranilate + 4 O2 => 2 O2- + Cinnavalininate + 2 H2O2 + 2 H+  (cytosol)
   Genes: hpl:HPB8_1087 or hpi:hp908_0482
2. Indole Acetamide Hydrolase (rxn38702_c), EC 3.5.1.4
   Indole-3-acetamide + H2O => Indoleacetate + NH3  (cytosol)
   Genes: hpl:HPB8_1268

Glycosphingolipid biosynthesis - ganglio series
1. N-Acetyl-D-galactosaminyl-(N-acetylneuraminyl)-D-galactosyl-D- glucosylceramide N-acetylhexosaminohydrolase (rxn15478_c), EC 3.2.1.52
   GM2 + H2O <=> N-Acetyl-beta-D-galactosamine + GM3  (cytosol)
   Genes: gdj:Gdia_1396

Metabolism of xenobiotics by cytochrome P450
1. Trichloroethanol:NAD+ oxidoreductase (rxn32682_c), EC 1.1.1.1
   Chloral hydrate + NADH + H+ <=> Trichloroethanol + H2O + NAD  (cytosol)
   Genes: hya:HY04AAS1_1631

Chloroalkane and chloroalkene degradation
1. cis-3-Chloro-2-propene-1-ol:NAD+ oxidoreductase (rxn14089_c), EC 1.1.1.1
   cis-3-Chloro-2-propene-1-ol + NAD <=> cis-3-Chloroallyl aldehyde + NADH + H+  (cytosol)
   Genes: hya:HY04AAS1_1631
2. Reduced Ferredoxin:Acetylene Oxidoreductase (Atp-Hydrolysing) (rxn06926_c), EC 1.18.6.1
   Ethyne + H2O + ATP + H+ + Reducedferredoxin <=> Ethylene + ADP + Phosphate + Oxidizedferredoxin  (cytosol)
   Genes: mvu:Metvu_0884

Naphthalene degradation
1. Alcohol:Nad+ Oxidoreductase (rxn31891_c), EC 1.1.1.1
   (2-Naphthyl)methanol + NAD <=> 2-Naphthaldehyde + NADH + H+  (cytosol)
   Genes: hya:HY04AAS1_1631
2. 1-Hydroxymethylnaphthalene:Nad+ Oxidoreductase (rxn04726_c), EC 1.1.1.1
   1-Naphthalenemethanol + NAD <=> 1-Naphthaldehyde + NADH + H+  (cytosol)
   Genes: hya:HY04AAS1_1631

Fatty Acid Degradation
1. primary_alcohol:NAD+ oxidoreductase (rxn05871_c), EC 1.1.1.1, 1.1.1.71
   1-Alcohol + NAD <=> RCHO + NADH + H+  (cytosol)
   Genes: hya:HY04AAS1_1631
2. Acetyl-Coa C-Acyltransferase, Putative / 3-Ketoacyl-Coa Thiolase, Putative (rxn31210_c), EC 2.3.1.9
   2 Acetyl-CoA <=> CoA + Acetoacetyl-CoA  (cytosol)
   Genes: heb:U063_0994

Tyrosine metabolism
1. 3,4-Dihydroxyphenylglycolaldehyde Reductase (rxn38318_c), EC 1.1.1.1
   3,4-Dihydroxymandelaldehyde + NADH + H+ <=> 3,4-Dihydroxyphenylethyleneglycol + NAD  (cytosol)
   Genes: hya:HY04AAS1_1631

Retinol metabolism
1. Retinol Dehydrogenase (rxn32074_c), EC 1.1.1.1, 1.1.1.105
   Retinol + NAD <=> Retinal + NADH + H+  (cytosol)
   Genes: hya:HY04AAS1_1631

molybdenum cofactor biosynthesis
1. ATP:molybdopterin adenylyltransferase (rxn16574_c), EC 2.7.7.75
   Molybdopterin + ATP <=> 5'-O-{[({[(5aR,8R,9aR)-2-amino-4-oxo-6-sulfanyl-7-sulfido-3,5,5a,8,9a,10-hexahydro-4H-pyrano[3,2-g]pteridin-8-yl]methoxy}phosphinato)oxy]phosphinato}adenosine + PPi  (cytosol)
   Genes: hhq:HPSH169_04100
2. Adenylyl-Molybdopterin:Molybdate Molybdate Transferase (Amp-Forming) (rxn16583_c), EC 2.10.1.1
   Molybdate + 5'-O-{[({[(5aR,8R,9aR)-2-amino-4-oxo-6-sulfanyl-7-sulfido-3,5,5a,8,9a,10-hexahydro-4H-pyrano[3,2-g]pteridin-8-yl]methoxy}phosphinato)oxy]phosphinato}adenosine + H+ <=> Mo-molybdopterin + H2O + AMP  (cytosol)
   Genes: iva:Isova_2221 or hpp:HPP12_0169 or aai:AARI_04680 or fpl:Ferp_1948

Biosynthesis of unsaturated fatty acids
1. rxn07573 (rxn07573_c), EC 1.1.1.-
   3-Oxostearoyl-CoA + NADPH + H+ <=> 3-Hydroxystearoyl-CoA + NADP  (cytosol)
   Genes: pmx:PERMA_1399 or hpy:HP0561

benzoyl-CoA degradation I (aerobic)
1. Benzoyl-Coa,Nadph:Oxygen Oxidoreductase (2,3-Hydroxylating) (rxn16399_c), EC 1.14.12.21, 1.14.13.208
   Benzoyl-CoA + NADPH + O2 + H+ => 2,3-Dihydro-2,3-dihydroxybenzoyl-CoA + H2O + NADP  (cytosol)
   Genes: ppk:U875_06790

Starch and sucrose metabolism
1. beta-D-Glucose 1-phosphate 1,6-phosphomutase (rxn01967_c), EC 5.4.2.6
   beta-D-Glucose 1-phosphate <=> beta-D-Glucose 6-phosphate  (cytosol)
   Genes: dds:Ddes_2045
2. UDP glucuronic epimerase (rxn38824_c), EC 5.1.3.6
   UDPglucuronate <=> UDPgalacturonate  (cytosol)
   Genes: deo:CAY53_10930

cyanate degradation
1. Carbonic acid hydro-lyase (rxn37640_c), EC 4.2.1.1
   H2CO3 + H+ <=> H2O + CO2  (cytosol)
   Genes: mrm:A7982_13556 or hpl:HPB8_1621 or hpp:HPP12_1152

Biosynthesis of ansamycins
1. 1-deoxy-1-imino-D-erythrose 4-phosphate synthase (rxn38499_c), EC 2.2.1.1
   ribose-5-phosphate + Aminofructose 6-phosphate <=> Iminoerythrose 4-phosphate + Sedoheptulose7-phosphate  (cytosol)
   Genes: hca:HPPC18_01790

Carbon fixation in photosynthetic organisms
1. Transketolase, Putative (rxn31366_c), EC 2.2.1.1
   D-fructose-6-phosphate + Glyceraldehyde3-phosphate <=> D-Erythrose4-phosphate + D-Xylulose5-phosphate  (cytosol)
   Genes: hca:HPPC18_01790
2. Sedoheptulose 1,7-Bisphosphate D-Glyceraldehyde-3-Phosphate-Lyase (rxn31868_c), EC 4.1.2.-, 4.1.2.13
   Glycerone-phosphate + D-Erythrose4-phosphate <=> Sedoheptulose 1,7-bisphosphate  (cytosol)
   Genes: hpp:HPP12_0173

Synthesis and degradation of ketone bodies
1. Succinyl-Coa:Acetoacetate Coa-Transferase (rxn00290_c), EC 2.8.3.5
   Acetoacetate + Succinyl-CoA <=> Acetoacetyl-CoA + Succinate  (cytosol)
   Genes: hpl:HPB8_891 or bfv:C628_06315 or hpa:HPAG1_0677

Inositol phosphate metabolism
1. D-Chiro-Inositol:Nad+ Oxidoreductase (rxn16798_c), EC 1.1.1.18, 1.1.1.369
   (+)-chiro-inositol + NAD <=> (2R,3R,4S,5S,6R)-2,3,4,5,6-pentahydroxycyclohexanone + NADH + H+  (cytosol)
   Genes: bsau:DWV08_14330

Streptomycin biosynthesis
1. myo-Inositol:NAD+ 2-oxidoreductase (rxn00879_c), EC 1.1.1.18
   L-Inositol + NAD <=> 2-Inosose + NADH + H+  (cytosol)
   Genes: bsau:DWV08_14330
2. Hexokinase (rxn34232_c), EC 2.7.1.1, 2.7.1.2
   D-Glucose + ATP <=> ADP + H+ + D-glucose-6-phosphate  (cytosol)
   Genes: hcn:HPB14_05155

Cyanoamino acid metabolism
1. (5-Glutamyl)-peptide:amino-acid 5-glutamyltransferase (rxn02791_c), EC 2.3.2.2
   L-3-Cyanoalanine + L-Glutamate <=> gamma-Glutamyl-beta-cyanoalanine + H2O  (cytosol)
   Genes: hpl:HPB8_384
2. Formamidase (rxn33524_c), EC 3.5.1.49
   Formamide + H2O => NH3 + Formate  (cytosol)
   Genes: hpe:HPELS_06420

Aminoacyl-tRNA biosynthesis
1. Glu-Trna(Gln):L-Glutamine Amido-Ligase(Adp-Forming) (rxn10534_c), EC 6.3.5.7
   Glu-tRNA(Gln) + H2O + ATP + L-Glutamine <=> Gln-tRNA(Gln) + ADP + Phosphate + L-Glutamate + H+  (cytosol)
   Genes: hpyc:HPOKI112_03750 or hpn:HPIN_04975 or hpe:HPELS_02365
2. Asp-tRNA(Asn):L-glutamine amido-ligase (ADP-forming) (rxn11595_c), EC 6.3.5.6
   Asn-tRNA(Asn) + ADP + Phosphate + L-Glutamate + 2 H+ <=> Asp-tRNA(Asn) + H2O + ATP + L-Glutamine  (cytosol)
   Genes: hpyc:HPOKI112_03750 or hpn:HPIN_04975 or hpe:HPELS_02365

superpathway of (Kdo)2-lipid A biosynthesis
1. D-Arabinose-5-Phosphate Aldose-Ketose-Isomerase (rxn32044_c), EC 5.3.1.13
   D-Ribulose5-phosphate <=> D-Arabinose5-phosphate  (cytosol)
   Genes: hpl:HPB8_115

Styrene degradation
1. Acrylamidase (rxn38278_c), EC 3.5.1.4
   Acrylamide + H2O => Acrylate + NH3  (cytosol)
   Genes: hpl:HPB8_1268

Kdo transfer to lipid IVA III (Chlamydia)
1. Cmp-3-Deoxy-D-Manno-Oct-2-Ulosonate:(Kdo)2-Lipid Iva 3-Deoxy-D-Manno-Oct-2-Ulosonate Transferase [(2->8) Glycosidic Bond-Forming] (rxn16607_c), EC 2.4.99.14
   CMP-KDO + kdo2-lipid iva <=> Kdo3-lipid IVA + CMP + H+  (cytosol)
   Genes: aace:A0U92_05830 or hor:Hore_18890 or hph:HPLT_04875

D-Alanine metabolism
1. ALAR (rxn38030_c), EC 5.1.1.1
   L-Alanine <=> D-Alanine  (cytosol)
   Genes: hpl:HPB8_607
2. ALAALAr (rxn38070_c), EC 6.3.2.4
   2 D-Alanine + ATP => ADP + Phosphate + H+ + Ala-Ala  (cytosol)
   Genes: hpl:HPB8_945

S-methyl-5'-thioadenosine degradation III
1. S-Methyl-5'-Thioadenosine Amidohydrolase (rxn16503_c), EC 3.5.4.31
   H2O + H+ + 5-Methylthioadenosine <=> 5'-Deoxy-5'-methylthioinosine + NH3  (cytosol)
   Genes: mig:Metig_0166

beta-alanine biosynthesis II
1. Propionate--Coa Ligase (rxn28089_c), EC 6.2.1.1, 6.2.1.17
   ATP + CoA + Propionate => PPi + AMP + H+ + Propionyl-CoA  (cytosol)
   Genes: hpp:HPP12_0399 or lok:Loa_02491

Pentose and glucuronate interconversions
1. GALU (rxn38117_c), EC 2.7.7.9
   Glucose-1-phosphate + UTP <=> PPi + UDP-glucose  (cytosol)
   Genes: heq:HPF32_0673

Benzoate degradation
1. 4-oxalocrotonate tautomerase (rxn02788_c), EC 5.3.2.-, 5.3.2.6
   2-Hydroxymuconate <=> 4-Oxalocrotonate  (cytosol)
   Genes: hpj:jhp_0858

Xylene degradation
1. 2-Hydroxy-5-Methyl-Cis,Cis-Muconate 2-Oxo-5-Methyl-Cis-Muconate Isomerase (rxn03690_c), EC 5.3.2.-
   2-Hydroxy-5-methyl-cis,cis-muconate <=> 2-Oxo-5-methyl-cis-muconate  (cytosol)
   Genes: hpj:jhp_0858

Galactose metabolism
1. 4-epimerase (rxn38829_c), EC 5.1.3.2
   UDP-glucose <=> UDP-galactose  (cytosol)
   Genes: hca:HPPC18_05415

superpathway of seleno-compound metabolism
1. O3-Acetyl-L-serine acetate-lyase (adding hydrogen sulfide) (rxn35480_c), EC 2.5.1.47
   O-Acetyl-L-serine + Selenide <=> Selenocysteine + Acetate  (cytosol)
   Genes: hpyb:HPOKI102_00835

Limonene and pinene degradation
1. Perillyl-alcohol:NAD+ oxidoreductase (rxn02772_c), EC 1.1.1.144
   Perillyl alcohol + NAD <=> Perillaldehyde + NADH + H+  (cytosol)
   Genes: ag:AAC25032

Phenylpropanoid biosynthesis
1. phenylacrylic acid decarboxylase (rxn02118_c), EC 4.1.1.-
   4-Coumarate + H+ => 4-Vinylphenol + CO2  (cytosol)
   Genes: hpe:HPELS_07605
2. rxn02415 (rxn02415_c), EC 4.1.1.-
   Caffeate + H+ => 3,4-Dihydroxystyrene + CO2  (cytosol)
   Genes: hpe:HPELS_07605

Fatty acid elongation
1. Acetyl-Coa C-Acyltransferase, Putative / 3-Ketoacyl-Coa Thiolase, Putative (rxn19980_c), EC 2.3.1.16, 2.3.1.9
   Butyryl-CoA + Acetyl-CoA <=> 3-Oxohexanoyl-CoA + CoA  (cytosol)
   Genes: heb:U063_0994

base-degraded thiamine salvage
1. 4-amino-5-aminomethyl-2-methylpyrimidine aminohydrolase (rxn16839_c), EC 3.5.99.2
   NH3 + Toxopyrimidine => (4-amino-2-methylpyrimidin-5-yl)methanaminium + H2O + H+  (cytosol)
   Genes: hpyb:HPOKI102_06815

enterobacterial common antigen biosynthesis
1. Udp-N-Acetyl-D-Glucosamine:Undecaprenyl-Phosphate N-Acetyl-D-Glucosamine Phosphotransferase (rxn08040_c), EC 2.7.8.33
   UDP-N-acetylglucosamine + Undecaprenylphosphate <=> Undecaprenyl diphospho N-acetyl-glucosamine + UMP  (cytosol)
   Genes: hpyg:HPOKI673_00050

Sphingolipid metabolism
1. Sulfatide sulfohydrolase (rxn06798_c), EC 3.1.6.1, 3.1.6.8
   Sulfatide + H2O <=> Cerebroside + Sulfate + H+  (cytosol)
   Genes: vir:X953_15095

Steroid hormone biosynthesis
1. Estrone 3-sulfate sulfohydrolase (rxn02798_c), EC 3.1.6.1, 3.1.6.2
   Estrone 3-sulfate + H2O => Estrone + Sulfate + H+  (cytosol)
   Genes: vir:X953_15095

nitrogen fixation I (ferredoxin)
1. NITROGENASE-RXN (rxn20289_c), EC 1.18.6.1
   8 Reduced-ferredoxins + 16 H2O + 16 ATP + N2 <=> 8 Oxidized-ferredoxins + 16 ADP + 16 Phosphate + 2 NH3 + 6 H+ + H2  (cytosol)

L-lysine biosynthesis I
1. L-Aspartate-4-Semialdehyde Hydro-Lyase (Adding Pyruvate And Cyclizing) (rxn01644_c), EC 4.2.1.52
   Pyruvate + L-Aspartate4-semialdehyde => Dihydrodipicolinate + 2 H2O + H+  (cytosol)

nitrogen fixation II (flavodoxin)
1. Reduced Flavodoxin:Dinitrogen Oxidoreductase (Atp-Hydrolysing) (rxn20288_c), EC 1.19.6.1
   6 Reduced-flavodoxins + H2O + ATP + 7 H+ + N2 <=> 6 Oxidized-flavodoxins + ADP + Phosphate + 2 NH3  (cytosol)

L-methionine biosynthesis IV (archaea)
1. rxn41427_c, EC 2.8.1.m
   3 H+ + H2S + L-Aspartate4-semialdehyde + 2 Reduced-ferredoxins <=> H2O + Homocysteine + 2 Oxidized-ferredoxins  (cytosol)

archaetidylserine and archaetidylethanolamine biosynthesis
1. rxn46348_c, EC 1.3.1.101
   (2S)-2,3-bis{[(3R,7R,11R)-3,7,11,15-tetramethylhexadecyl]oxy}propyl phosphate + 8 NAD(P)+ <=> 2,3-Bis-O-(geranylgeranyl)glycerol 1-phosphate + 8 H+ + 8 NADH-P-OR-NOP  (cytosol)
2. rxn45744_c
   16 Oxidized-ferredoxins + (2S)-2,3-bis{[(3R,7R,11R)-3,7,11,15-tetramethylhexadecyl]oxy}propyl phosphate <=> 16 H+ + 2,3-Bis-O-(geranylgeranyl)glycerol 1-phosphate + 16 Reduced-ferredoxins  (cytosol)

oxalate degradation I
1. rxn45616_c, EC 1.2.7.10
   Oxalate + 2 Oxidized-ferredoxins <=> 2 CO2 + 2 Reduced-ferredoxins  (cytosol)

iron reduction and absorption
1. RXN-9458.ce (rxn25583_c)
   2 Fe2+ [extracellular] <=> 2 Fe2+ [cytosol]

nitrite-dependent anaerobic methane oxidation
1. R09996 (rxn16842_c)
   2 NO <=> O2 + N2  (cytosol)

nitrate reduction I (denitrification)
1. Trans-Rxn0-239.Cp (rxn09004_c)
   Nitrite [extracellular] + Nitrate [extracellular] <=> Nitrite [cytosol] + Nitrate [cytosol]